bin8.mdl (vicru93/Community-scale-metabolic-modelling-in-AD): Ubiquinone and other terpenoid-quinone biosynthesis
Organism: an organism or community that the file does not name
9 reactions and 6 genes.
The model file names no subsystems; reactions are grouped by the subsystem or pathway that their identifiers have in BiGG, VMH, KEGG or MetaCyc, so a group may be only a fragment of its pathway.

reaction | equation | compartment | EC | gene rule | PMID
L-Tyrosine:2-oxoglutarate aminotransferase | 2-Oxoglutarate + L-Tyrosine <=> L-Glutamate + p-hydroxyphenylpyruvate | cytosol | 2.6.1.5, 2.6.1.57, 2.6.1.1, 2.6.1.9 | bin8_SPAdes_re-assembly_contigs.fa_assembly.RAST.CDS.192_mRNA and bin8_SPAdes_re-assembly_contigs.fa_assembly.RAST.CDS.192 and bin8_SPAdes_re-assembly_contigs.fa_assembly.RAST.CDS.114 and bin8_SPAdes_re-assembly_contigs.fa_assembly.RAST.CDS.92_mRNA and bin8_SPAdes_re-assembly_contigs.fa_assembly.RAST.CDS.114_mRNA and bin8_SPAdes_re-assembly_contigs.fa_assembly.RAST.CDS.92 | -
all-trans-octaprenyl-diphosphate:4-hydroxybenzoate 3-octaprenyltransferase | 4-Hydroxybenzoate + Farnesylfarnesylgeraniol => 3-Octaprenyl-4-hydroxybenzoate + PPi + H+ | cytosol | 2.5.1.-, 2.5.1.39 | - | -
3-octaprenyl-4-hydroxybenzoate carboxy-lyase | H+ + 3-Octaprenyl-4-hydroxybenzoate => CO2 + 2-Octaprenylphenol | cytosol | 4.1.1.- | - | -
Chorismate hydroxymutase | Chorismate => Isochorismate | cytosol | 5.4.4.2, 5.4.99.6 | - | -
2-succinyl-5-enolpyruvyl-6-hydroxy-3-cyclohexene-1-carboxylate synthase | 2-Oxoglutarate + H+ + Isochorismate => CO2 + 2-Succinyl-5-enolpyruvyl-6-hydroxy-3-cyclohexene-1-carboxylate | cytosol | 2.2.1.9 | - | -
2-succinyl-6-hydroxy-2,4-cyclohexadiene-1-carboxylate synthase | 2-Succinyl-5-enolpyruvyl-6-hydroxy-3-cyclohexene-1-carboxylate => SHCHC + Pyruvate | cytosol | 4.2.99.20 | - | -
(1R,6R)-6-hydroxy-2-succinylcyclohexa-2,4-diene-1-carboxylate hydrolyase (2-succinylbenzoate-forming) | SHCHC => H2O + Succinylbenzoate | cytosol | 4.2.1.113 | - | -
O-Succinylbenzoate:CoA ligase (AMP-forming) | Succinylbenzoate + ATP + CoA => PPi + AMP + H+ + Succinylbenzoyl-CoA | cytosol | 6.2.1.26 | - | -
S-adenosyl-L-methionine:3-(all-trans-octaprenyl)benzene-1,2-diol 2-O-methyltransferase | S-Adenosyl-L-methionine + 2-Octaprenyl-6-hydroxyphenol => S-Adenosyl-homocysteine + H+ + 2-Octaprenyl-6-methoxyphenol | cytosol | 2.1.1.222 | - | -